Lactobacillus plantarum strain Nizo2766 (Tjmoutinho/Lactobacillus): Fatty acid biosynthesis
Organism: Lactiplantibacillus plantarum
18 reactions and 5 genes.
The model file names no subsystems; reactions are grouped by the subsystem or pathway that their identifiers have in BiGG, VMH, KEGG or MetaCyc, so a group may be only a fragment of its pathway.

1. Dodecanoyl-[acyl-carrier protein]:malonyl-CoA C-acyltransferase(decarboxylating, oxoacyl- and enoyl-reducing), EC 1.3.1.9, 2.3.1.86
   NADH + 2 H+ + (2E)-Dodecenoyl-[acp] → NAD + Dodecanoyl-ACP  (cytosol)
   Genes: 1590_._212_._peg_._1686

2. dodecanoyl-[acyl-carrier-protein]:malonyl-[acyl-carrier-protein] C-acyltransferase (decarboxylating), EC 2.3.1.179, 2.3.1.180, 2.3.1.41
   Dodecanoyl-ACP + Malonyl-acyl-carrierprotein- → CO2 + 3-oxotetradecanoyl-acp + ACP  (cytosol)
   Genes: (1590_._212_._peg_._1676 or 1590_._212_._peg_._740) and 1590_._212_._peg_._1680

3. [Acyl-carrier-protein] acetyltransferase
   CoA + H+ + hexadecanoyl-acp ⇌ Palmitoyl-CoA + ACP  (cytosol)
   Genes: 1590_._212_._peg_._1678

4. Malonyl-CoA:[acyl-carrier-protein] S-malonyltransferase, EC 2.3.1.39, 2.3.1.85, 2.3.1.86
   H+ + Malonyl-CoA + ACP ⇌ CoA + Malonyl-acyl-carrierprotein-  (cytosol)
   Genes: 1590_._212_._peg_._1678

5. butyryl-[acyl-carrier protein]:malonyl-[acyl-carrier-protein] C-acyltransferase (decarboxylating), EC 2.3.1.179, 2.3.1.180, 2.3.1.41
   Butyryl-ACP + Malonyl-acyl-carrierprotein- → CO2 + 3-Oxohexanoyl-[acp] + ACP  (cytosol)
   Genes: (1590_._212_._peg_._1676 or 1590_._212_._peg_._740) and 1590_._212_._peg_._1680

6. acetyl-CoA:[acyl-carrier-protein] S-acetyltransferase, EC 2.3.1.179, 2.3.1.180, 2.3.1.38
   Acetyl-CoA + ACP ⇌ CoA + Acetyl-ACP  (cytosol)
   Genes: (1590_._212_._peg_._1676 or 1590_._212_._peg_._740) and 1590_._212_._peg_._1680

7. Acyl-[acyl-carrier-protein]:malonyl-[acyl-carrier-protein] C-acyltransferase (decarboxylating), EC 2.3.1.179, 2.3.1.180, 2.3.1.41
   Malonyl-acyl-carrierprotein- + Acetyl-ACP → CO2 + Acetoacetyl-ACP + ACP  (cytosol)
   Genes: (1590_._212_._peg_._1676 or 1590_._212_._peg_._740) and 1590_._212_._peg_._1680

8. hexanoyl-[acyl-carrier protein]:malonyl-[acyl-carrier-protein] C-acyltransferase (decarboxylating), EC 2.3.1.179, 2.3.1.180, 2.3.1.41
   H+ + Hexanoyl-ACP + Malonyl-acyl-carrierprotein- → CO2 + 3-oxooctanoyl-acp + ACP  (cytosol)
   Genes: (1590_._212_._peg_._1676 or 1590_._212_._peg_._740) and 1590_._212_._peg_._1680

9. Decanoyl-[acyl-carrier protein]:malonyl-[acyl-carrier-protein] C-acyltransferase (decarboxylating), EC 2.3.1.179, 2.3.1.180, 2.3.1.41
   Decanoyl-ACP + Malonyl-acyl-carrierprotein- → CO2 + 3-oxododecanoyl-acp + ACP  (cytosol)
   Genes: (1590_._212_._peg_._1676 or 1590_._212_._peg_._740) and 1590_._212_._peg_._1680

10. Tetradecanoyl-[acyl-carrier protein]:malonyl-[acyl-carrier-protein] C-acyltransferase (decarboxylating), EC 2.3.1.179, 2.3.1.180, 2.3.1.41
   Myristoyl-ACP + Malonyl-acyl-carrierprotein- → CO2 + 3-oxohexadecanoyl-acp + ACP  (cytosol)
   Genes: (1590_._212_._peg_._1676 or 1590_._212_._peg_._740) and 1590_._212_._peg_._1680

11. Octanoyl-[acyl-carrier protein]:malonyl-[acyl-carrier-protein] C-acyltransferase (decarboxylating), EC 2.3.1.179, 2.3.1.180, 2.3.1.41
   Octanoyl-ACP + Malonyl-acyl-carrierprotein- → CO2 + 3-oxodecanoyl-acp + ACP  (cytosol)
   Genes: (1590_._212_._peg_._1676 or 1590_._212_._peg_._740) and 1590_._212_._peg_._1680

12. Decanoyl-[acyl-carrier protein]:malonyl-CoA C-acyltransferase(decarboxylating, oxoacyl- and enoyl-reducing), EC 1.3.1.9, 2.3.1.86
   NADH + 2 H+ + (2E)-Decenoyl-[acp] → NAD + Decanoyl-ACP  (cytosol)
   Genes: 1590_._212_._peg_._1686

13. Butyryl-[acyl-carrier protein]:malonyl-CoA C-acyltransferase(decarboxylating, oxoacyl- and enoyl-reducing), EC 1.3.1.9, 2.3.1.86
   NADH + 2 H+ + But-2-enoyl-[acyl-carrier protein] → NAD + Butyryl-ACP  (cytosol)
   Genes: 1590_._212_._peg_._1686

14. rxn07579, EC 1.3.1.-, 1.3.1.9
   NADH + H+ + (2E)-Octadecenoyl-[acp] ⇌ NAD + Stearoyl-[acyl-carrier protein]  (cytosol)
   Genes: 1590_._212_._peg_._1686

15. Octanoyl-[acyl-carrier protein]:malonyl-CoA C-acyltransferase(decarboxylating, oxoacyl- and enoyl-reducing), EC 1.3.1.9, 2.3.1.86
   NADH + H+ + (2E)-Octenoyl-[acp] → NAD + Octanoyl-ACP  (cytosol)
   Genes: 1590_._212_._peg_._1686

16. Hexadecanoyl-[acyl-carrier protein]:malonyl-CoA C-acyltransferase(decarboxylating, oxoacyl- and enoyl-reducing), EC 1.3.1.9, 2.3.1.86
   NADH + H+ + (2E)-Hexadecenoyl-[acp] → NAD + hexadecanoyl-acp  (cytosol)
   Genes: 1590_._212_._peg_._1686

17. Tetradecanoyl-[acyl-carrier protein]:malonyl-CoA C-acyltransferase(decarboxylating, oxoacyl- and enoyl-reducing), EC 1.3.1.9, 2.3.1.86
   NADH + 2 H+ + (2E)-Tetradecenoyl-[acp] → NAD + Myristoyl-ACP  (cytosol)
   Genes: 1590_._212_._peg_._1686

18. Hexanoyl-[acyl-carrier protein]:malonyl-CoA C-acyltransferase(decarboxylating, oxoacyl- and enoyl-reducing), EC 1.3.1.9, 2.3.1.86
   NADH + H+ + (2E)-Hexenoyl-[acp] → NAD + Hexanoyl-ACP  (cytosol)
   Genes: 1590_._212_._peg_._1686